1403336.3 (emmamglass/PATHGENN): Ubiquinone and other terpenoid-quinone biosynthesis
Organism: Porphyromonas gingivalis AJW4
16 reactions and 12 genes.
The model file names no subsystems; reactions are grouped by the subsystem or pathway that their identifiers have in BiGG, VMH, KEGG or MetaCyc, so a group may be only a fragment of its pathway.
Gene identifiers with a prefix, such as nmx:NMA510612_0442, appear to be sequence matches in KEGG and can belong to other species.

1. R05614, EC 2.1.1.64
   2-Octaprenyl-3-methyl-5-hydroxy-6-methoxy-1,4-benzoquinone + S-Adenosyl-L-methionine <=> Ubiquinone-8 + S-Adenosyl-homocysteine + 3 H+  (cytosol)
   Genes: nmx:NMA510612_0442

2. S-Adenosyl-L-Methionine:3-(All-Trans-Octaprenyl)Benzene-1,2-Diol 2-O-Methyltransferase, EC 2.1.1.222
   2-Octaprenyl-6-hydroxyphenol + S-Adenosyl-L-methionine <=> 2-Octaprenyl-6-methoxyphenol + S-Adenosyl-homocysteine + H+  (cytosol)
   Genes: nmx:NMA510612_0442

3. S-Adenosyl-L-Methionine:3-Polyprenylcatechol 1-O-Methyltransferase;, EC 2.1.1.-, 2.1.1.222
   3-Polyprenylcatechol + S-Adenosyl-L-methionine <=> 2-Polyprenyl-6-methoxyphenol + S-Adenosyl-homocysteine + H+  (cytosol)
   Genes: nmx:NMA510612_0442

4. R08781, EC 2.1.1.114, 2.1.1.64
   2-Polyprenyl-3-methyl-5-hydroxy-6-methoxy-1,4-benzoquinone + S-Adenosyl-L-methionine <=> Q + S-Adenosyl-homocysteine  (cytosol)
   Genes: nmx:NMA510612_0442

5. R08774, EC 2.1.1.201
   2-Polyprenyl-6-methoxy-1,4-benzoquinone + S-Adenosyl-L-methionine <=> 2-Polyprenyl-3-methyl-6-methoxy-1,4-benzoquinone + S-Adenosyl-homocysteine + H+  (cytosol)
   Genes: pgi:PG_0977 or pcre:NCTC12858_00265 or hmu:Hmuk_1274

6. S-Adenosyl-L-Methione:Demethylmenaquinone Methyltransferase, EC 2.1.1.163
   2dmmq7 + S-Adenosyl-L-methionine <=> S-Adenosyl-homocysteine + H+ + mql7  (cytosol)
   Genes: pgi:PG_0977 or pcre:NCTC12858_00265 or hmu:Hmuk_1274

7. S-adenosyl-L-methione:demethylmenaquinol methyltransferase, EC 2.1.1.163
   Demethylmenaquinol + S-Adenosyl-L-methionine <=> S-Adenosyl-homocysteine + H+ + Menaquinol  (cytosol)
   Genes: pgi:PG_0977 or pcre:NCTC12858_00265 or hmu:Hmuk_1274

8. Nadh:Menaquinone Oxidoreductase, EC 1.6.5.2
   mql7 + NADH + H+ <=> Menaquinol + NAD  (cytosol)
   Genes: dwd:DSCW_49790 or cvi:CV_0290

9. Tyrosine Transaminase, EC 2.6.1.1, 2.6.1.5, 2.6.1.57
   L-Tyrosine + 2-Oxoglutarate <=> p-hydroxyphenylpyruvate + L-Glutamate  (cytosol)
   Genes: mdv:C5Q96_00430 or metz:METMT2_0222

10. rxn03397_c, EC 2.1.1.201
   2-Octaprenyl-6-methoxy-1,4-benzoquinone + S-Adenosyl-L-methionine => 2-Octaprenyl-3-methyl-6-methoxy-1,4-benzoquinone + S-Adenosyl-homocysteine + H+  (cytosol)
   Genes: pgi:PG_0977 or pcre:NCTC12858_00265 or hmu:Hmuk_1274

11. 4-Hydroxybenzoyl-CoA hydrolase, EC 3.1.2.23
   4-Hydroxybenzoyl-CoA + H2O => 4-Hydroxybenzoate + CoA + H+  (cytosol)
   Genes: ceb:B0D95_01235

12. All-Trans-Octaprenyl-Diphosphate:4-Hydroxybenzoate 3-Octaprenyltransferase, EC 2.5.1.-, 2.5.1.39
   Farnesylfarnesylgeraniol + 4-Hydroxybenzoate => 3-Octaprenyl-4-hydroxybenzoate + PPi + H+  (cytosol)
   Genes: raf:RAF_ORF0954

13. Polyisopentenylpyrolinate:4-hydroxybenzoate nonaprenyltransferase, EC 2.5.1.-, 2.5.1.39
   Polyprenyl diphosphate + 4-Hydroxybenzoate <=> 4-Hydroxy-3-polyprenylbenzoate + PPi + H+  (cytosol)
   Genes: raf:RAF_ORF0954

14. 1,4-dihydroxy-2-naphthoyl-CoA hydrolase, EC 3.1.2.28
   1,4-Dihydroxy-2-naphthoyl-CoA + H2O => CoA + H+ + 1-4-Dihydroxy-2-naphthoate  (cytosol)
   Genes: pet:PEIBARAKI_6760

15. rxn04673, EC 2.5.1.-
   1-4-Dihydroxy-2-naphthoate + Phytyl diphosphate => Demethylphylloquinone + CO2 + PPi + 2 H+  (cytosol)
   Genes: pgi:PG_2187

16. rxn04674, EC 2.1.1.163
   Demethylphylloquinone + S-Adenosyl-L-methionine => Vitamin K1 + S-Adenosyl-homocysteine + H+  (cytosol)
   Genes: pgi:PG_0977 or pcre:NCTC12858_00265 or hmu:Hmuk_1274

Genes: dwd:DSCW_49790, cvi:CV_0290, nmx:NMA510612_0442, mdv:C5Q96_00430, metz:METMT2_0222, pgi:PG_0977, pcre:NCTC12858_00265, hmu:Hmuk_1274, ceb:B0D95_01235, raf:RAF_ORF0954, pgi:PG_2187, pet:PEIBARAKI_6760